One subsystem of BiGGr 42897_100, a genome-scale metabolic model of Shigella flexneri 2a (genome 42897.100): 5 reactions and 7 genes.
The model file names no subsystems; reactions are grouped by the subsystem or pathway that their identifiers have in BiGG, VMH, KEGG or MetaCyc, so a group may be only a fragment of its pathway.

1. riboflavin synthase
   5-amino-6-(D-ribitylamino)uracil + (2S)-2-hydroxy-3-oxobutyl phosphate(2-) -> 6,7-dimethyl-8-(1-D-ribityl)lumazine + 2 H2O + phosphate  (cytosol)
   Genes: FHLAOEJC_03967

2. pyridoxal kinase
   ATP(4-) + pyridoxal -> ADP(3-) + hydron + pyridoxal 5'-phosphate(2-)  (cytosol)
   Genes: FHLAOEJC_01472 or FHLAOEJC_02387

3. superoxide dismutase
   2 hydron + 2 superoxide -> hydrogen peroxide + dioxygen  (cytosol)
   Genes: FHLAOEJC_04825 or FHLAOEJC_02359

4. hydroxyethylthiazole kinase
   5-(2-hydroxyethyl)-4-methylthiazole + ATP(4-) -> 4-methyl-5-(2-phosphonatooxyethyl)thiazole(2-) + ADP(3-) + hydron  (cytosol)
   Genes: FHLAOEJC_01811

5. phosphopantothenate-cysteine ligase
   (R)-4'-phosphonatopantothenate(3-) + CTP(4-) + L-cysteine zwitterion -> N-[(R)-4-phosphonatopantothenoyl]-L-cysteinate(3-) + cytidine 5'-monophosphate(2-) + hydron + diphosphate(3-)  (cytosol)
   Genes: FHLAOEJC_04892

Subsystem: Cofactor and Prosthetic Group Metabolism